Coenzymes and prosthetic groups in Brevibacillus brevis NBRC 100599 NBRC 100599 47
Subsystem of EMBL GEMs Brevibacillus brevis NBRC 100599 NBRC 100599 47, a genome-scale metabolic model of Brevibacillus brevis NBRC 100599 NBRC 100599 47. It holds 5 reactions and 4 genes.
The model file names no subsystems; reactions are grouped by the subsystem or pathway that their identifiers have in BiGG, VMH, KEGG or MetaCyc, so a group may be only a fragment of its pathway.

- 5-amino-1-(5-phospho-D-ribosyl)imidazole + H2O -> 4-Amino-5-hydroxymethyl-2-methylpyrimidine + Glycolaldehyde + 0.5 O2 + Phosphate in the cytosol. 4 amino 5 hydroxymethyl 2 methylpyrimidine synthetase, encoded by WP_041749507.1.
- Dethiobiotin + 2 Sulfur -> Biotin + H+ + Hydrogen sulfide in the cytosol. Biotin synthase (EC 2.8.1.6), encoded by WP_015893632.1.
- 2 S-Adenosyl-L-methionine + Uroporphyrinogen III -> 2 S-Adenosyl-L-homocysteine + 2 H+ + Dihydrosirohydrochlorin in the cytosol. Uroporphyrinogen methyltransferase (EC 2.1.1.107), encoded by WP_012684985.1.
- Nicotinamide adenine dinucleotide + Dihydrosirohydrochlorin -> H+ + Nicotinamide adenine dinucleotide - reduced + Sirohydrochlorin in the cytosol. Sirohydrochlorin dehydrogenase  NAD (EC 1.3.1.76), no gene assigned.
- Fe2+ + Sirohydrochlorin -> 2 H+ + Siroheme in the cytosol. Sirohydrochlorin ferrochetalase (EC 4.99.1.4), encoded by WP_012684974.1.